Pathway: Cationic antimicrobial peptide (CAMP) resistance - Streptococcus mutans UA159-FR
KEGG pathway smua01503
Organism: Streptococcus mutans UA159-FR (Prokaryotes > Bacteria > Bacilli > Streptococcus)
The steps and any description are KEGG's general ones. This genome's genes are matched to them by orthology.
Class: Human Diseases > Drug resistance: antimicrobial

Cationic antimicrobial peptides (CAMPs) play an important role in host defense against microbial infection and are key components of the innate immune response. These are found among all classes of life ranging from prokaryotes to humans. In addition to the natural peptides, thousands of synthetic variants have been produced. CAMPs weaken the integrity of the bacterial inner and outer membranes and subsequently kill bacterial cells. On the other hand, bacteria have developed a number of mechanisms against CAMPs. These resistance mechanisms include decreased affinity to CAMPs by substitution of anionic cell surface constituents with cationic molecules; biosynthesis and crosslinking of cell envelope components; external trapping mechanisms that bind or neutralize the CAMPs by direct secretion of proteins, or the release of CAMPs binding molecules from the host cell surface; membrane efflux pumps; and production of peptidases.

## Interactions and regulation (reference wiring, genes placed by orthology)
* SMUFR_1468 [dltD] binds SMUFR_1470 [dltB].
* SMUFR_1469 [dltC] binds D-Alanine.

## Genes
* SMUFR_1471: D-alanine--poly(phosphoribitol) ligase subunit 1 [K03367; EC 6.1.1.13]
* SMUFR_1470: membrane protein involved in D-alanine export [K03739]
* SMUFR_1468: D-alanine transfer protein [K03740]
* SMUFR_1417: peptidyl-prolyl cis-trans isomerase A (cyclophilin A) [K03767; EC 5.2.1.8]
* SMUFR_1877: serine protease Do [K04771; EC 3.4.21.107]
* SMUFR_1469: D-alanine--poly(phosphoribitol) ligase subunit 2 [K14188; EC 6.1.1.13]
